A KEGG organism pathway
Organism: Bifidobacterium animalis subsp. animalis ATCC 25527 (Prokaryotes > Bacteria > Actinomycetota > Bifidobacterium)
Derived from the reference map by orthology, which does not show that the pathway is active here.

## Reaction sequence 1
1. Pyruvate => (S)-2-Acetolactate. (S)-2-Acetolactate + CO2 <=> 2 Pyruvate (R00226, EC 2.2.1.6). Catalysed by acetolactate synthase I/II/III large subunit: BANAN_01450; acetolactate synthase I/III small subunit: ilvH (BANAN_01445).
2. (S)-2-Acetolactate <=> 3-Hydroxy-3-methyl-2-oxobutanoic acid (R05071, EC 1.1.1.86). Catalysed by ketol-acid reductoisomerase: BANAN_00740.
3. 3-Hydroxy-3-methyl-2-oxobutanoic acid => (R)-2,3-Dihydroxy-3-methylbutanoate. (R)-2,3-Dihydroxy-3-methylbutanoate + NADP+ <=> 3-Hydroxy-3-methyl-2-oxobutanoic acid + NADPH + H+ (R04440, EC 1.1.1.86). Catalysed by ketol-acid reductoisomerase: BANAN_00740.
Alternative to steps 2-3: (S)-2-Acetolactate => (R)-2,3-Dihydroxy-3-methylbutanoate. (R)-2,3-Dihydroxy-3-methylbutanoate + NADP+ <=> (S)-2-Acetolactate + NADPH + H+ (R04439, EC 1.1.1.86). Catalysed by ketol-acid reductoisomerase: BANAN_00740.
4. (R)-2,3-Dihydroxy-3-methylbutanoate => 3-Methyl-2-oxobutanoic acid. (R)-2,3-Dihydroxy-3-methylbutanoate <=> 3-Methyl-2-oxobutanoic acid + H2O (R04441, EC 4.2.1.9). Catalysed by dihydroxy-acid dehydratase: BANAN_03140.
5. 3-Methyl-2-oxobutanoic acid <=> L-Valine. L-Valine + 2-Oxoglutarate <=> 3-Methyl-2-oxobutanoic acid + L-Glutamate (R01214, EC 2.6.1.42). Catalysed by branched-chain amino acid aminotransferase: BANAN_04480.
6. New starting compound: 2-Oxobutanoate => (S)-2-Aceto-2-hydroxybutanoate. Pyruvate + 2-Oxobutanoate <=> (S)-2-Aceto-2-hydroxybutanoate + CO2 (R08648, EC 2.2.1.6). Catalysed by acetolactate synthase I/II/III large subunit: BANAN_01450; acetolactate synthase I/III small subunit: ilvH.
7. (S)-2-Aceto-2-hydroxybutanoate <=> (R)-3-Hydroxy-3-methyl-2-oxopentanoate (R05069, EC 1.1.1.86). Catalysed by ketol-acid reductoisomerase: BANAN_00740.
8. (R)-3-Hydroxy-3-methyl-2-oxopentanoate => (R)-2,3-Dihydroxy-3-methylpentanoate. (R)-2,3-Dihydroxy-3-methylpentanoate + NADP+ <=> (R)-3-Hydroxy-3-methyl-2-oxopentanoate + NADPH + H+ (R05068, EC 1.1.1.86). Catalysed by ketol-acid reductoisomerase: BANAN_00740.
9. (R)-2,3-Dihydroxy-3-methylpentanoate => (S)-3-Methyl-2-oxopentanoic acid. (R)-2,3-Dihydroxy-3-methylpentanoate <=> (S)-3-Methyl-2-oxopentanoic acid + H2O (R05070, EC 4.2.1.9). Catalysed by dihydroxy-acid dehydratase: BANAN_03140.
10. (S)-3-Methyl-2-oxopentanoic acid <=> L-Isoleucine. L-Isoleucine + 2-Oxoglutarate <=> (S)-3-Methyl-2-oxopentanoic acid + L-Glutamate (R02199, EC 2.6.1.42). Catalysed by branched-chain amino acid aminotransferase: BANAN_04480.

## Reaction sequence 2
1. L-Aspartate => 4-Phospho-L-aspartate. ATP + L-Aspartate <=> ADP + 4-Phospho-L-aspartate (R00480, EC 2.7.2.4). Catalysed by aspartate kinase: BANAN_01115.
2. 4-Phospho-L-aspartate => L-Aspartate 4-semialdehyde. L-Aspartate 4-semialdehyde + Orthophosphate + NADP+ <=> 4-Phospho-L-aspartate + NADPH + H+ (R02291, EC 1.2.1.11). Catalysed by aspartate-semialdehyde dehydrogenase: BANAN_01125.
3. L-Aspartate 4-semialdehyde => (2S,4S)-4-Hydroxy-2,3,4,5-tetrahydrodipicolinate. L-Aspartate 4-semialdehyde + Pyruvate <=> (2S,4S)-4-Hydroxy-2,3,4,5-tetrahydrodipicolinate + H2O (R10147, EC 4.3.3.7). Catalysed by 4-hydroxy-tetrahydrodipicolinate synthase: BANAN_06480.
4. (2S,4S)-4-Hydroxy-2,3,4,5-tetrahydrodipicolinate => 2,3,4,5-Tetrahydrodipicolinate. 2,3,4,5-Tetrahydrodipicolinate + NAD+ + H2O <=> (2S,4S)-4-Hydroxy-2,3,4,5-tetrahydrodipicolinate + NADH + H+ (R04198, EC 1.17.1.8). Catalysed by 4-hydroxy-tetrahydrodipicolinate reductase: BANAN_06485. Alternatively: 2,3,4,5-Tetrahydrodipicolinate + NADP+ + H2O <=> (2S,4S)-4-Hydroxy-2,3,4,5-tetrahydrodipicolinate + NADPH + H+ (R04199, EC 1.17.1.8). Catalysed by 4-hydroxy-tetrahydrodipicolinate reductase: BANAN_06485.
5. 2,3,4,5-Tetrahydrodipicolinate => N-Succinyl-2-L-amino-6-oxoheptanedioate. Succinyl-CoA + 2,3,4,5-Tetrahydrodipicolinate + H2O <=> CoA + N-Succinyl-2-L-amino-6-oxoheptanedioate (R04365, EC 2.3.1.117). Catalysed by 2,3,4,5-tetrahydropyridine-2,6-dicarboxylate N-succinyltransferase: BANAN_02745.
6. N-Succinyl-2-L-amino-6-oxoheptanedioate => N-Succinyl-LL-2,6-diaminoheptanedioate. N-Succinyl-LL-2,6-diaminoheptanedioate + 2-Oxoglutarate <=> N-Succinyl-2-L-amino-6-oxoheptanedioate + L-Glutamate (R04475, EC 2.6.1.17). Catalysed by acetylornithine/N-succinyldiaminopimelate aminotransferase: argD (BANAN_03575).
7. N-Succinyl-LL-2,6-diaminoheptanedioate => LL-2,6-Diaminoheptanedioate. N-Succinyl-LL-2,6-diaminoheptanedioate + H2O <=> Succinate + LL-2,6-Diaminoheptanedioate (R02734, EC 3.5.1.18). Catalysed by succinyl-diaminopimelate desuccinylase: BANAN_01570.
8. LL-2,6-Diaminoheptanedioate <=> meso-2,6-Diaminoheptanedioate (R02735, EC 5.1.1.7). Catalysed by diaminopimelate epimerase: BANAN_06175.
9. meso-2,6-Diaminoheptanedioate => L-Lysine. meso-2,6-Diaminoheptanedioate <=> L-Lysine + CO2 (R00451, EC 4.1.1.20). Catalysed by diaminopimelate decarboxylase: BANAN_06895.

## Reaction sequence 3 (genes listed for only part of it)
1. L-Aspartate => 4-Phospho-L-aspartate. Reaction R00480 (BANAN_01115), as in step 1 of reaction sequence 2.
2. 4-Phospho-L-aspartate => L-Aspartate 4-semialdehyde. Reaction R02291 (BANAN_01125), as in step 2 of reaction sequence 2.
3. L-Aspartate 4-semialdehyde => L-Homoserine. L-Homoserine + NAD+ <=> L-Aspartate 4-semialdehyde + NADH + H+ (R01773, EC 1.1.1.3). Catalysed by homoserine dehydrogenase: BANAN_06890. Alternatively: L-Homoserine + NADP+ <=> L-Aspartate 4-semialdehyde + NADPH + H+ (R01775, EC 1.1.1.3). Catalysed by homoserine dehydrogenase: BANAN_06890.
4. L-Homoserine => O-Succinyl-L-homoserine. Succinyl-CoA + L-Homoserine <=> CoA + O-Succinyl-L-homoserine (R01777, EC 2.3.1.46). Catalysed by homoserine O-succinyltransferase/O-acetyltransferase: BANAN_06995.
5. O-Succinyl-L-homoserine => L-Cystathionine. O-Succinyl-L-homoserine + L-Cysteine <=> L-Cystathionine + Succinate (R03260, EC 2.5.1.48). Catalysed by cystathionine gamma-synthase: BANAN_02855.
6. From the product of step 3: L-Homoserine => O-Phospho-L-homoserine. ATP + L-Homoserine <=> ADP + O-Phospho-L-homoserine (R01771, EC 2.7.1.39). Catalysed by homoserine kinase: BANAN_06885.
7. O-Phospho-L-homoserine => L-Cystathionine. Reaction R13363. No gene is listed for this step.
8. L-Cystathionine => L-Homocysteine. L-Cystathionine + H2O <=> L-Homocysteine + Ammonia + Pyruvate (R01286, EC 4.4.1.13). Catalysed by cysteine-S-conjugate beta-lyase: BANAN_04710, BANAN_05285.
9. L-Homocysteine => L-Methionine. 5-Methyltetrahydropteroyltri-L-glutamate + L-Homocysteine <=> Tetrahydropteroyltri-L-glutamate + L-Methionine (R04405, EC 2.1.1.14). Catalysed by 5-methyltetrahydropteroyltriglutamate--homocysteine methyltransferase: BANAN_04415.

## Reaction sequence 4
1. Glycerone phosphate <=> D-Glyceraldehyde 3-phosphate. D-Glyceraldehyde 3-phosphate <=> Glycerone phosphate (R01015, EC 5.3.1.1). Catalysed by triosephosphate isomerase (TIM): tpiA (BANAN_04205).
2. D-Glyceraldehyde 3-phosphate <=> 3-Phospho-D-glyceroyl phosphate. D-Glyceraldehyde 3-phosphate + Orthophosphate + NAD+ <=> 3-Phospho-D-glyceroyl phosphate + NADH + H+ (R01061, EC 1.2.1.12). Catalysed by glyceraldehyde 3-phosphate dehydrogenase (phosphorylating): BANAN_05725.
3. 3-Phospho-D-glyceroyl phosphate <=> 3-Phospho-D-glycerate. ATP + 3-Phospho-D-glycerate <=> ADP + 3-Phospho-D-glyceroyl phosphate (R01512, EC 2.7.2.3). Catalysed by phosphoglycerate kinase: pgk (BANAN_04210).
4. 3-Phospho-D-glycerate <=> 2-Phospho-D-glycerate. 2-Phospho-D-glycerate <=> 3-Phospho-D-glycerate (R01518, EC 5.4.2.11). Catalysed by 2,3-bisphosphoglycerate-dependent phosphoglycerate mutase: gpmA (BANAN_02325), BANAN_03710.
5. 2-Phospho-D-glycerate <=> Phosphoenolpyruvate. 2-Phospho-D-glycerate <=> Phosphoenolpyruvate + H2O (R00658, EC 4.2.1.11). Catalysed by enolase 1/2/3: eno (BANAN_05015).
6. Phosphoenolpyruvate => Pyruvate. ATP + Pyruvate <=> ADP + Phosphoenolpyruvate (R00200, EC 2.7.1.40). Catalysed by pyruvate kinase: BANAN_04855.

## Reaction sequence 5
1. L-Glutamate => N-Acetyl-L-glutamate. Acetyl-CoA + L-Glutamate <=> CoA + N-Acetyl-L-glutamate (R00259, EC 2.3.1.1). Catalysed by glutamate N-acetyltransferase / amino-acid N-acetyltransferase: argJ (BANAN_03565); N-acetylglutamate synthase: BANAN_04325.
2. N-Acetyl-L-glutamate => N-Acetyl-L-glutamate 5-phosphate. ATP + N-Acetyl-L-glutamate <=> ADP + N-Acetyl-L-glutamate 5-phosphate (R02649, EC 2.7.2.8). Catalysed by acetylglutamate kinase: BANAN_03570.
3. N-Acetyl-L-glutamate 5-phosphate => N-Acetyl-L-glutamate 5-semialdehyde. N-Acetyl-L-glutamate 5-semialdehyde + Orthophosphate + NADP+ <=> N-Acetyl-L-glutamate 5-phosphate + NADPH + H+ (R03443, EC 1.2.1.38). Catalysed by N-acetyl-gamma-glutamyl-phosphate reductase: argC (BANAN_03560).
4. N-Acetyl-L-glutamate 5-semialdehyde => N-Acetylornithine. N-Acetylornithine + 2-Oxoglutarate <=> N-Acetyl-L-glutamate 5-semialdehyde + L-Glutamate (R02283, EC 2.6.1.11). Catalysed by acetylornithine/N-succinyldiaminopimelate aminotransferase: argD.
5. N-Acetylornithine => L-Ornithine. N-Acetylornithine + L-Glutamate <=> L-Ornithine + N-Acetyl-L-glutamate (R02282, EC 2.3.1.35). Catalysed by glutamate N-acetyltransferase / amino-acid N-acetyltransferase: argJ.

## Reaction sequence 6
1. D-Fructose 6-phosphate + D-Glyceraldehyde 3-phosphate <=> D-Erythrose 4-phosphate + D-Xylulose 5-phosphate (R01067, EC 2.2.1.1). Catalysed by transketolase: BANAN_04165.
2. D-Erythrose 4-phosphate + D-Fructose 6-phosphate <=> Sedoheptulose 7-phosphate + D-Glyceraldehyde 3-phosphate. Sedoheptulose 7-phosphate + D-Glyceraldehyde 3-phosphate <=> D-Erythrose 4-phosphate + D-Fructose 6-phosphate (R08575, EC 2.2.1.2). Catalysed by transaldolase: BANAN_04170.
3. Sedoheptulose 7-phosphate + D-Glyceraldehyde 3-phosphate <=> D-Ribose 5-phosphate + D-Xylulose 5-phosphate (R01641, EC 2.2.1.1). Catalysed by transketolase: BANAN_04165.
4. D-Xylulose 5-phosphate <=> D-Ribulose 5-phosphate. D-Ribulose 5-phosphate <=> D-Xylulose 5-phosphate (R01529, EC 5.1.3.1). Catalysed by ribulose-phosphate 3-epimerase: BANAN_03915.
5. D-Ribulose 5-phosphate <=> D-Ribose 5-phosphate. D-Ribose 5-phosphate <=> D-Ribulose 5-phosphate (R01056, EC 5.3.1.6). Catalysed by ribose 5-phosphate isomerase A: BANAN_02190.

## Reaction sequence 7
1. 3-Phospho-D-glycerate <=> 3-Phosphonooxypyruvate. 3-Phospho-D-glycerate + NAD+ <=> 3-Phosphonooxypyruvate + NADH + H+ (R01513, EC 1.1.1.95). Catalysed by D-3-phosphoglycerate dehydrogenase / 2-oxoglutarate reductase: BANAN_05905.
2. 3-Phosphonooxypyruvate <=> O-Phospho-L-serine. O-Phospho-L-serine + 2-Oxoglutarate <=> 3-Phosphonooxypyruvate + L-Glutamate (R04173, EC 2.6.1.52). Catalysed by phosphoserine aminotransferase: BANAN_02360.
3. O-Phospho-L-serine => L-Serine. O-Phospho-L-serine + H2O <=> L-Serine + Orthophosphate (R00582, EC 3.1.3.3). Catalysed by phosphoserine phosphatase: BANAN_03170.

## Reaction sequence 8
1. Oxaloacetate + Acetyl-CoA => Citrate. Citrate + CoA <=> Acetyl-CoA + H2O + Oxaloacetate (R00351, EC 2.3.3.1). Catalysed by citrate synthase: BANAN_02735.
2. Citrate => Isocitrate. Citrate <=> cis-Aconitate + H2O (R01325, EC 4.2.1.3). Catalysed by aconitate hydratase: BANAN_05580. Then: Isocitrate <=> cis-Aconitate + H2O (R01900, EC 4.2.1.3). Catalysed by aconitate hydratase: BANAN_05580. Alternatively: Citrate <=> Isocitrate (R01324, EC 4.2.1.3). Catalysed by aconitate hydratase: BANAN_05580.
3. Isocitrate => 2-Oxoglutarate. Isocitrate + NADP+ <=> Oxalosuccinate + NADPH + H+ (R01899, EC 1.1.1.42). Catalysed by isocitrate dehydrogenase: BANAN_03785. Then: Oxalosuccinate <=> 2-Oxoglutarate + CO2 (R00268, EC 1.1.1.42). Catalysed by isocitrate dehydrogenase: BANAN_03785. Alternatively: Isocitrate + NADP+ <=> 2-Oxoglutarate + CO2 + NADPH + H+ (R00267, EC 1.1.1.42). Catalysed by isocitrate dehydrogenase: BANAN_03785.

## Reaction sequence 9
1. L-Glutamate => L-Glutamyl 5-phosphate. ATP + L-Glutamate <=> ADP + L-Glutamyl 5-phosphate (R00239, EC 2.7.2.11). Catalysed by glutamate 5-kinase: BANAN_01595.
2. L-Glutamyl 5-phosphate => L-Glutamate 5-semialdehyde. L-Glutamate 5-semialdehyde + Orthophosphate + NADP+ <=> L-Glutamyl 5-phosphate + NADPH + H+ (R03313, EC 1.2.1.41). Catalysed by glutamate-5-semialdehyde dehydrogenase: proA (BANAN_03665).
3. L-Glutamate 5-semialdehyde => (S)-1-Pyrroline-5-carboxylate. L-Glutamate 5-semialdehyde <=> (S)-1-Pyrroline-5-carboxylate + H2O (R03314). Non-enzymatic.
4. (S)-1-Pyrroline-5-carboxylate => L-Proline. L-Proline + NADP+ <=> (S)-1-Pyrroline-5-carboxylate + NADPH + H+ (R01251, EC 1.5.1.2). Catalysed by pyrroline-5-carboxylate reductase: BANAN_05190.

## Reaction sequence 10
1. Carbamoyl phosphate + L-Ornithine => L-Citrulline. Carbamoyl phosphate + L-Ornithine <=> Orthophosphate + L-Citrulline (R01398, EC 2.1.3.3). Catalysed by ornithine carbamoyltransferase: BANAN_03580.
2. L-Citrulline + L-Aspartate => N-(L-Arginino)succinate. ATP + L-Citrulline + L-Aspartate <=> AMP + Diphosphate + N-(L-Arginino)succinate (R01954, EC 6.3.4.5). Catalysed by argininosuccinate synthase: BANAN_03590.
3. N-(L-Arginino)succinate => L-Arginine + Fumarate. N-(L-Arginino)succinate <=> Fumarate + L-Arginine (R01086, EC 4.3.2.1). Catalysed by argininosuccinate lyase: BANAN_03595.

## Reaction sequence 11 (genes listed for only part of it)
1. 5-Phospho-alpha-D-ribose 1-diphosphate => 1-(5-Phospho-D-ribosyl)-ATP. 1-(5-Phospho-D-ribosyl)-ATP + Diphosphate <=> ATP + 5-Phospho-alpha-D-ribose 1-diphosphate (R01071, EC 2.4.2.17). Catalysed by ATP phosphoribosyltransferase: hisG (BANAN_03925).
2. 1-(5-Phospho-D-ribosyl)-ATP => Phosphoribosyl-AMP. 1-(5-Phospho-D-ribosyl)-ATP + H2O <=> Phosphoribosyl-AMP + Diphosphate (R04035, EC 3.6.1.31). Catalysed by phosphoribosyl-ATP pyrophosphohydrolase: hisE (BANAN_03920).
3. Phosphoribosyl-AMP => 5-(5-Phospho-D-ribosylaminoformimino)-1-(5-phosphoribosyl)-imidazole-4-carboxamide. Phosphoribosyl-AMP + H2O <=> 5-(5-Phospho-D-ribosylaminoformimino)-1-(5-phosphoribosyl)-imidazole-4-carboxamide (R04037, EC 3.5.4.19). Catalysed by phosphoribosyl-AMP cyclohydrolase: hisI (BANAN_03865).
4. 5-(5-Phospho-D-ribosylaminoformimino)-1-(5-phosphoribosyl)-imidazole-4-carboxamide <=> N-(5'-Phospho-D-1'-ribulosylformimino)-5-amino-1-(5''-phospho-D-ribosyl)-4-imidazolecarboxamide (R04640, EC 5.3.1.16). Catalysed by phosphoribosyl isomerase A: BANAN_05960.
5. N-(5'-Phospho-D-1'-ribulosylformimino)-5-amino-1-(5''-phospho-D-ribosyl)-4-imidazolecarboxamide => D-erythro-1-(Imidazol-4-yl)glycerol 3-phosphate. N-(5'-Phospho-D-1'-ribulosylformimino)-5-amino-1-(5''-phospho-D-ribosyl)-4-imidazolecarboxamide + L-Glutamine <=> D-erythro-1-(Imidazol-4-yl)glycerol 3-phosphate + 1-(5'-Phosphoribosyl)-5-amino-4-imidazolecarboxamide + L-Glutamate (R04558, EC 4.3.2.10). Catalysed by imidazole glycerol-phosphate synthase subunit HisF: BANAN_03860; imidazole glycerol-phosphate synthase subunit HisH: hisH (BANAN_05965).
6. D-erythro-1-(Imidazol-4-yl)glycerol 3-phosphate => 3-(Imidazol-4-yl)-2-oxopropyl phosphate. D-erythro-1-(Imidazol-4-yl)glycerol 3-phosphate <=> 3-(Imidazol-4-yl)-2-oxopropyl phosphate + H2O (R03457, EC 4.2.1.19). Catalysed by imidazoleglycerol-phosphate dehydratase: hisB (BANAN_05975).
7. 3-(Imidazol-4-yl)-2-oxopropyl phosphate => L-Histidinol phosphate. L-Histidinol phosphate + 2-Oxoglutarate <=> 3-(Imidazol-4-yl)-2-oxopropyl phosphate + L-Glutamate (R03243, EC 2.6.1.9). Catalysed by histidinol-phosphate aminotransferase: BANAN_05980.
8. L-Histidinol phosphate => L-Histidinol. Reaction R03013. No gene is listed for this step.
9. L-Histidinol => L-Histidinal. L-Histidinol + NAD+ <=> L-Histidinal + NADH + H+ (R03012, EC 1.1.1.23). Catalysed by histidinol dehydrogenase: hisD (BANAN_05985).
10. L-Histidinal => L-Histidine. L-Histidinal + H2O + NAD+ <=> L-Histidine + NADH + H+ (R01163, EC 1.1.1.23). Catalysed by histidinol dehydrogenase: hisD.

## Reaction sequence 12 (genes listed for only part of it)
1. Phosphoenolpyruvate + D-Erythrose 4-phosphate => 2-Dehydro-3-deoxy-D-arabino-heptonate 7-phosphate. Phosphoenolpyruvate + D-Erythrose 4-phosphate + H2O <=> 2-Dehydro-3-deoxy-D-arabino-heptonate 7-phosphate + Orthophosphate (R01826, EC 2.5.1.54). Catalysed by 3-deoxy-7-phosphoheptulonate synthase: BANAN_01745, BANAN_01755.
2. 2-Dehydro-3-deoxy-D-arabino-heptonate 7-phosphate => 3-Dehydroquinate. 2-Dehydro-3-deoxy-D-arabino-heptonate 7-phosphate <=> 3-Dehydroquinate + Orthophosphate (R03083, EC 4.2.3.4). Catalysed by shikimate kinase / 3-dehydroquinate synthase: BANAN_04630.
3. 3-Dehydroquinate => 3-Dehydroshikimate. 3-Dehydroquinate <=> 3-Dehydroshikimate + H2O (R03084, EC 4.2.1.10). Catalysed by 3-dehydroquinate dehydratase II: BANAN_04625.
4. 3-Dehydroshikimate => Shikimate. Reaction R02413. No gene is listed for this step.
5. Shikimate => Shikimate 3-phosphate. ATP + Shikimate <=> ADP + Shikimate 3-phosphate (R02412, EC 2.7.1.71). Catalysed by shikimate kinase / 3-dehydroquinate synthase: BANAN_04630.
6. Shikimate 3-phosphate => 5-O-(1-Carboxyvinyl)-3-phosphoshikimate. Phosphoenolpyruvate + Shikimate 3-phosphate <=> Orthophosphate + 5-O-(1-Carboxyvinyl)-3-phosphoshikimate (R03460, EC 2.5.1.19). Catalysed by 3-phosphoshikimate 1-carboxyvinyltransferase: BANAN_04815.
7. 5-O-(1-Carboxyvinyl)-3-phosphoshikimate => Chorismate. 5-O-(1-Carboxyvinyl)-3-phosphoshikimate <=> Chorismate + Orthophosphate (R01714, EC 4.2.3.5). Catalysed by chorismate synthase: BANAN_04635.

## Reaction sequence 13
1. Chorismate <=> Prephenate (R01715, EC 5.4.99.5). Catalysed by chorismate mutase: BANAN_07090; chorismate mutase / prephenate dehydratase: BANAN_05670.
2. Prephenate => Phenylpyruvate. Prephenate <=> Phenylpyruvate + H2O + CO2 (R01373, EC 4.2.1.51). Catalysed by chorismate mutase / prephenate dehydratase: BANAN_05670.
3. Phenylpyruvate => L-Phenylalanine. L-Phenylalanine + 2-Oxoglutarate <=> Phenylpyruvate + L-Glutamate (R00694, EC 2.6.1.1, 2.6.1.9). Catalysed by aspartate aminotransferase: BANAN_01600; histidinol-phosphate aminotransferase: BANAN_05980; aspartate aminotransferase: BANAN_01325.

## Reaction sequence 14
1. Chorismate => Prephenate. Reaction R01715 (BANAN_07090, BANAN_05670), as in step 1 of reaction sequence 13.
2. Prephenate => 3-(4-Hydroxyphenyl)pyruvate. Prephenate + NAD+ <=> 3-(4-Hydroxyphenyl)pyruvate + CO2 + NADH + H+ (R01728, EC 1.3.1.12). Catalysed by prephenate dehydrogenase: BANAN_05665.
3. 3-(4-Hydroxyphenyl)pyruvate => L-Tyrosine. L-Tyrosine + 2-Oxoglutarate <=> 3-(4-Hydroxyphenyl)pyruvate + L-Glutamate (R00734, EC 2.6.1.1, 2.6.1.9). Catalysed by aspartate aminotransferase: BANAN_01600; histidinol-phosphate aminotransferase: BANAN_05980; aspartate aminotransferase: BANAN_01325.

## Reaction sequence 15 (genes listed for only part of it)
1. Pyruvate => (R)-2-Methylmalate. Reaction R07399. No gene is listed for this step.
2. (R)-2-Methylmalate => 2-Methylmaleate. (R)-2-Methylmalate <=> 2-Methylmaleate + H2O (R03896, EC 4.2.1.35). Catalysed by 3-isopropylmalate/(R)-2-methylmalate dehydratase large subunit: BANAN_01255; 3-isopropylmalate/(R)-2-methylmalate dehydratase small subunit: leuD (BANAN_01260).
3. 2-Methylmaleate => D-erythro-3-Methylmalate. 2-Methylmaleate + H2O <=> D-erythro-3-Methylmalate (R03898, EC 4.2.1.35). Catalysed by 3-isopropylmalate/(R)-2-methylmalate dehydratase large subunit: BANAN_01255; 3-isopropylmalate/(R)-2-methylmalate dehydratase small subunit: leuD.
4. D-erythro-3-Methylmalate => 2-Oxobutanoate. 2-Oxobutanoate + CO2 + NADH + H+ <=> D-erythro-3-Methylmalate + NAD+ (R00994, EC 1.1.1.85). Catalysed by 3-isopropylmalate dehydrogenase: BANAN_06645.

## Reaction sequence 16 (genes listed for only part of it)
1. L-Methionine => S-Adenosyl-L-methionine. Orthophosphate + Diphosphate + S-Adenosyl-L-methionine <=> ATP + L-Methionine + H2O (R00177, EC 2.5.1.6). Catalysed by S-adenosylmethionine synthetase: BANAN_03150.
2. S-Adenosyl-L-methionine => S-Adenosyl-L-homocysteine. Reaction R10404. No gene is listed for this step.
3. S-Adenosyl-L-homocysteine => S-Ribosyl-L-homocysteine. S-Adenosyl-L-homocysteine + H2O <=> S-Ribosyl-L-homocysteine + Adenine (R00194, EC 3.2.2.9). Catalysed by adenosylhomocysteine nucleosidase: BANAN_01760.
4. S-Ribosyl-L-homocysteine => L-Homocysteine. S-Ribosyl-L-homocysteine <=> (S)-4,5-Dihydroxypentane-2,3-dione + L-Homocysteine (R01291, EC 4.4.1.21). Catalysed by S-ribosylhomocysteine lyase: BANAN_02955.
5. L-Homocysteine => L-Cystathionine. Reaction R10305. No gene is listed for this step.
6. L-Cystathionine => L-Cysteine. Reaction R01001. No gene is listed for this step.

## Further reactions
L-Threonine => 2-Oxobutanoate. L-Threonine <=> 2-Oxobutanoate + Ammonia (R00996, EC 4.3.1.19). Catalysed by threonine dehydratase: BANAN_07630.
Chorismate => Anthranilate. Chorismate + Ammonia <=> Anthranilate + Pyruvate + H2O (R00985, EC 4.1.3.27). Catalysed by anthranilate synthase component I: BANAN_03870.
Chorismate => Anthranilate. Chorismate + L-Glutamine <=> Anthranilate + Pyruvate + L-Glutamate (R00986, EC 4.1.3.27). Catalysed by anthranilate synthase component I: BANAN_03870.
Anthranilate => N-(5-Phospho-D-ribosyl)anthranilate. N-(5-Phospho-D-ribosyl)anthranilate + Diphosphate <=> Anthranilate + 5-Phospho-alpha-D-ribose 1-diphosphate (R01073, EC 2.4.2.18). Catalysed by anthranilate phosphoribosyltransferase: trpD (BANAN_05460).
N-(5-Phospho-D-ribosyl)anthranilate <=> 1-(2-Carboxyphenylamino)-1-deoxy-D-ribulose 5-phosphate (R03509, EC 5.3.1.24). Catalysed by phosphoribosyl isomerase A: BANAN_05960.
Indoleglycerol phosphate => L-Tryptophan. L-Serine + Indoleglycerol phosphate <=> L-Tryptophan + D-Glyceraldehyde 3-phosphate + H2O (R02722, EC 4.2.1.20). Catalysed by tryptophan synthase alpha chain: trpA (BANAN_03905); tryptophan synthase beta chain: BANAN_03900.
O-Phospho-L-homoserine => L-Threonine. O-Phospho-L-homoserine + H2O <=> L-Threonine + Orthophosphate (R01466, EC 4.2.3.1). Catalysed by threonine synthase: BANAN_03660.
D-Fructose 1,6-bisphosphate <=> D-Glyceraldehyde 3-phosphate. D-Fructose 1,6-bisphosphate <=> Glycerone phosphate + D-Glyceraldehyde 3-phosphate (R01068, EC 4.1.2.13). Catalysed by fructose-bisphosphate aldolase, class II: BANAN_00645.
L-Arogenate => L-Phenylalanine. L-Arogenate <=> L-Phenylalanine + H2O + CO2 (R00691, EC 4.2.1.51). Catalysed by chorismate mutase / prephenate dehydratase: BANAN_05670.
L-Serine + L-Homocysteine => L-Cystathionine. L-Serine + L-Homocysteine <=> L-Cystathionine + H2O (R01290, EC 4.2.1.22). Catalysed by cystathionine beta-synthase: BANAN_02860.
D-Ribose 5-phosphate => 5-Phospho-alpha-D-ribose 1-diphosphate. ATP + D-Ribose 5-phosphate <=> AMP + 5-Phospho-alpha-D-ribose 1-diphosphate (R01049, EC 2.7.6.1). Catalysed by ribose-phosphate pyrophosphokinase: BANAN_03680, BANAN_07250.
3-Methyl-2-oxobutanoic acid => alpha-Isopropylmalate. alpha-Isopropylmalate + CoA <=> Acetyl-CoA + 3-Methyl-2-oxobutanoic acid + H2O (R01213, EC 2.3.3.13). Catalysed by 2-isopropylmalate synthase: BANAN_01135.
alpha-Isopropylmalate => (2R,3S)-3-Isopropylmalate. (2R,3S)-3-Isopropylmalate <=> alpha-Isopropylmalate (R10170, EC 4.2.1.33). Catalysed by 3-isopropylmalate/(R)-2-methylmalate dehydratase large subunit: BANAN_01255; 3-isopropylmalate/(R)-2-methylmalate dehydratase small subunit: leuD.
(2R,3S)-3-Isopropylmalate => 4-Methyl-2-oxopentanoate. (2R,3S)-3-Isopropylmalate + NAD+ <=> 4-Methyl-2-oxopentanoate + CO2 + NADH + H+ (R10052, EC 1.1.1.85). Catalysed by 3-isopropylmalate dehydrogenase: BANAN_06645.
L-Aspartate <=> Oxaloacetate. L-Aspartate + 2-Oxoglutarate <=> Oxaloacetate + L-Glutamate (R00355, EC 2.6.1.1). Catalysed by aspartate aminotransferase: BANAN_01600; aspartate aminotransferase: BANAN_01325.
L-Glutamate => L-Glutamine. ATP + L-Glutamate + Ammonia <=> ADP + Orthophosphate + L-Glutamine (R00253, EC 6.3.1.2). Catalysed by glutamine synthetase: BANAN_03470, BANAN_05950.
L-Glutamine => L-Glutamate. 2 L-Glutamate + NADP+ <=> L-Glutamine + 2-Oxoglutarate + NADPH + H+ (R00114, EC 1.4.1.13). Catalysed by glutamate synthase (NADPH) large chain: BANAN_04455; glutamate synthase (NADPH) small chain: gltD (BANAN_04450).
L-Threonine <=> Glycine. L-Threonine <=> Glycine + Acetaldehyde (R00751, EC 4.1.2.48). Catalysed by threonine aldolase: BANAN_03070.
L-Serine => Pyruvate. L-Serine <=> Pyruvate + Ammonia (R00220, EC 4.3.1.17, 4.3.1.19). Catalysed by L-serine dehydratase: BANAN_04990; threonine dehydratase: BANAN_07630.
2-Oxoglutarate <=> L-Glutamate. L-Alanine + 2-Oxoglutarate <=> Pyruvate + L-Glutamate (R00258, EC 2.6.1.2). Catalysed by alanine-synthesizing transaminase: BANAN_03440, BANAN_04190.
(S)-1-Pyrroline-5-carboxylate => L-Proline. L-Proline + NAD+ <=> (S)-1-Pyrroline-5-carboxylate + NADH + H+ (R01248, EC 1.5.1.2). Catalysed by pyrroline-5-carboxylate reductase: BANAN_05190.
L-Histidinol => L-Histidine. L-Histidinol + 2 NAD+ + H2O <=> L-Histidine + 2 NADH + 2 H+ (R01158, EC 1.1.1.23). Catalysed by histidinol dehydrogenase: hisD.
L-Leucine <=> 4-Methyl-2-oxopentanoate. L-Leucine + 2-Oxoglutarate <=> 4-Methyl-2-oxopentanoate + L-Glutamate (R01090, EC 2.6.1.42). Catalysed by branched-chain amino acid aminotransferase: BANAN_04480.

Name of this pathway: Biosynthesis of amino acids - Bifidobacterium animalis subsp. animalis ATCC 25527
KEGG pathway bni01230
Class: Pathway map

This map presents a modular architecture of the biosynthesis pathways of twenty amino acids, which may be viewed as consisting of the core part and its extensions. The core part is the KEGG module for conversion of three-carbon compounds from glyceraldehyde-3P to pyruvate, together with the pathways around serine and glycine. This KEGG module is the most conserved one in the KEGG MODULE database and is found in almost all the completely sequenced genomes. The extensions are the pathways containing the reaction modules RM001, RM033, RM032, and RM002 for biosynthesis of branched-chain amino acids (left) and basic amino acids (bottom), and the pathways for biosynthesis of histidine and aromatic amino acids (top right). It is interesting to note that the so-called essential amino acids that cannot be synthesized in human and other organisms generally appear in these extensions. Furthermore, the bottom extension of basic amino acids appears to be most divergent containing multiple pathways for lysine biosynthesis and multiple gene sets for arginine biosynthesis.

## Modules complete in this genome
Valine/isoleucine biosynthesis, pyruvate => valine / 2-oxobutanoate => isoleucine (M00019)
Serine biosynthesis, glycerate-3P => serine (M00020)
Ornithine biosynthesis, glutamate => ornithine (M00028)
Citrate cycle, first carbon oxidation, oxaloacetate => 2-oxoglutarate (M00010)
Glycolysis, core module involving three-carbon compounds (M00002)
PRPP biosynthesis, ribose-5P => PRPP (M00005)
Pentose phosphate pathway, non-oxidative phase, fructose-6P => ribose-5P (M00007)
Proline biosynthesis, glutamate => proline (M00015)
Lysine biosynthesis, succinyl-DAP pathway, aspartate => lysine (M00016)
Methionine biosynthesis, aspartate => homoserine => methionine (M00017)
Threonine biosynthesis, aspartate => homoserine => threonine (M00018)
Isoleucine biosynthesis, threonine => 2-oxobutanoate => isoleucine (M00570)
Leucine biosynthesis, 2-oxoisovalerate => 2-oxoisocaproate (M00432)
Arginine biosynthesis, ornithine => arginine (M00844)
